One subsystem of Model Exported from COBRA Toolbox (lzh0321/dMORP-different-pH), a genome-scale metabolic model of an organism or community that the file does not name: 1529 reactions and 554 genes (part 6 of 11).

671. Deoxyguanosine:orthophosphate ribosyltransferase (reversible)
   Guanine [cytoplasm] + deoxyribose-1-phosphate [cytoplasm] + 0.0447117 prot-A0A8B4BTH8 [unknownCompartment3] => Deoxyguanosine [cytoplasm] + Phosphate [cytoplasm]
   Genes: SAMN02745208_01178

672. guanosine:orthophosphate ribosyltransferase (reversible)
   Guanine [cytoplasm] + Ribose-1-phosphate [cytoplasm] + 0.0447117 prot-A0A8B4BTH8 [unknownCompartment3] => Guanosine [cytoplasm] + Phosphate [cytoplasm]
   Genes: SAMN02745208_01178

673. guanosine:orthophosphate ribosyltransferase
   Guanosine [cytoplasm] + Phosphate [cytoplasm] + 0.00806443 prot-A0A8B4BTH8 [unknownCompartment3] => Guanine [cytoplasm] + Ribose-1-phosphate [cytoplasm]
   Genes: SAMN02745208_01178

674. D-Ribose 1,5-phosphomutase (reversible)
   Ribose-1-phosphate [cytoplasm] + 0.0450202 prot-A0A8B4BTM1 [unknownCompartment3] => Ribose-5-phosphate [cytoplasm]
   Genes: SAMN02745208_01229

675. D-Ribose 1,5-phosphomutase
   Ribose-5-phosphate [cytoplasm] + 0.0450202 prot-A0A8B4BTM1 [unknownCompartment3] => Ribose-1-phosphate [cytoplasm]
   Genes: SAMN02745208_01229

676. D-Ribose 1,5-phosphomutase (reversible)
   Ribose-1-phosphate [cytoplasm] + 0.0309583 prot-A0A8B4BT22 [unknownCompartment3] => Ribose-5-phosphate [cytoplasm]
   Genes: SAMN02745208_01176

677. D-Ribose 1,5-phosphomutase
   Ribose-5-phosphate [cytoplasm] + 0.0309583 prot-A0A8B4BT22 [unknownCompartment3] => Ribose-1-phosphate [cytoplasm]
   Genes: SAMN02745208_01176

678. Adenosine:orthophosphate ribosyltransferase (reversible)
   Adenine [cytoplasm] + Ribose-1-phosphate [cytoplasm] + 0.000252302 prot-A0A8B4BTH8 [unknownCompartment3] => Adenosine [cytoplasm] + Phosphate [cytoplasm]
   Genes: SAMN02745208_01178

679. ATP:adenosine 5'-phosphotransferase
   ATP [cytoplasm] + Adenosine [cytoplasm] + 0.286797 prot-A0A8B4BWW2 [unknownCompartment3] => ADP [cytoplasm] + AMP [cytoplasm]
   Genes: SAMN02745208_02511

680. Adenosine:orthophosphate ribosyltransferase
   Adenosine [cytoplasm] + Phosphate [cytoplasm] + 0.00204767 prot-A0A8B4BTH8 [unknownCompartment3] => Adenine [cytoplasm] + Ribose-1-phosphate [cytoplasm]
   Genes: SAMN02745208_01178

681. Deoxyadenosine:orthophosphate ribosyltransferase (reversible)
   Adenine [cytoplasm] + deoxyribose-1-phosphate [cytoplasm] + 0.000252302 prot-A0A8B4BTH8 [unknownCompartment3] => Deoxyadenosine [cytoplasm] + Phosphate [cytoplasm]
   Genes: SAMN02745208_01178

682. ATP:deoxyadenosine 5-phosphotransferase
   ATP [cytoplasm] + Deoxyadenosine [cytoplasm] + 1.97658 prot-A0A8B4BWW2 [unknownCompartment3] => ADP [cytoplasm] + dAMP [cytoplasm]
   Genes: SAMN02745208_02511

683. Deoxyadenosine:orthophosphate ribosyltransferase
   Deoxyadenosine [cytoplasm] + Phosphate [cytoplasm] + 0.062187 prot-A0A8B4BTH8 [unknownCompartment3] => Adenine [cytoplasm] + deoxyribose-1-phosphate [cytoplasm]
   Genes: SAMN02745208_01178

684. deoxyuridine:orthophosphate 2-deoxy-D-ribosyltransferase (reversible)
   Uracil [cytoplasm] + deoxyribose-1-phosphate [cytoplasm] + 0.0188079 prot-A0A8B4BUE9 [unknownCompartment3] => Deoxyuridine [cytoplasm] + Phosphate [cytoplasm]
   Genes: SAMN02745208_01175

685. ATP:deoxyuridine 5-phosphotransferase
   ATP [cytoplasm] + Deoxyuridine [cytoplasm] + 1.16132 prot-A0A8B4BWR6 [unknownCompartment3] => ADP [cytoplasm] + dUMP [cytoplasm]
   Genes: SAMN02745208_02685

686. ATP:dUMP phosphotransferase
   ATP [cytoplasm] + dUMP [cytoplasm] + 0.177916 prot-A0A8B4BS27 [unknownCompartment3] => ADP [cytoplasm] + dUDP [cytoplasm]
   Genes: SAMN02745208_01048

687. ATP:dUMP phosphotransferase (reversible)
   ADP [cytoplasm] + dUDP [cytoplasm] + 0.177916 prot-A0A8B4BS27 [unknownCompartment3] => ATP [cytoplasm] + dUMP [cytoplasm]
   Genes: SAMN02745208_01048

688. 5,10-Methylenetetrahydrofolate:dUMP C-methyltransferase
   5-10-Methylenetetrahydrofolate [cytoplasm] + dUMP [cytoplasm] + 0.178374 prot-A0A8B4BQM7 [unknownCompartment3] => Dihydrofolate [cytoplasm] + dTMP [cytoplasm]
   Genes: SAMN02745208_00025

689. Dihydrofolate:NADP+ oxidoreductase
   Dihydrofolate [cytoplasm] + NADP [cytoplasm] + 0.0331392 prot-A0A8B4BRN4 [unknownCompartment3] => Folate [cytoplasm] + H+ [cytoplasm] + NADPH [cytoplasm]
   Genes: SAMN02745208_00024

690. Dihydrofolate:NADP+ oxidoreductase (reversible)
   Folate [cytoplasm] + H+ [cytoplasm] + NADPH [cytoplasm] + 0.0237143 prot-A0A8B4BRN4 [unknownCompartment3] => Dihydrofolate [cytoplasm] + NADP [cytoplasm]
   Genes: SAMN02745208_00024

691. ATP:dTMP phosphotransferase
   ATP [cytoplasm] + dTMP [cytoplasm] + 0.177916 prot-A0A8B4BS27 [unknownCompartment3] => ADP [cytoplasm] + dTDP [cytoplasm]
   Genes: SAMN02745208_01048

692. ATP:nucleoside-diphosphate phosphatransferase
   ATP [cytoplasm] + dTDP [cytoplasm] + 0.0022133 prot-A0A8B4BQQ2 [unknownCompartment3] => ADP [cytoplasm] + TTP [cytoplasm]
   Genes: SAMN02745208_00336

693. ATP:nucleoside-diphosphate phosphatransferase (reversible)
   ADP [cytoplasm] + TTP [cytoplasm] + 0.083904 prot-A0A8B4BQQ2 [unknownCompartment3] => ATP [cytoplasm] + dTDP [cytoplasm]
   Genes: SAMN02745208_00336

694. ATP:dTMP phosphotransferase (reversible)
   ADP [cytoplasm] + dTDP [cytoplasm] + 0.177916 prot-A0A8B4BS27 [unknownCompartment3] => ATP [cytoplasm] + dTMP [cytoplasm]
   Genes: SAMN02745208_01048

695. dTTP:cytidine 5-phosphotransferase
   Cytidine [cytoplasm] + TTP [cytoplasm] + 2.12856 prot-A0A8B4BUA5 [unknownCompartment3] => CMP [cytoplasm] + dTDP [cytoplasm]
   Genes: SAMN02745208_00810

696. dTTP:uridine 5-phosphotransferase
   TTP [cytoplasm] + Uridine [cytoplasm] + 2.12856 prot-A0A8B4BUA5 [unknownCompartment3] => UMP [cytoplasm] + dTDP [cytoplasm]
   Genes: SAMN02745208_00810

697. ATP:nucleoside-diphosphate phosphatransferase
   ATP [cytoplasm] + dUDP [cytoplasm] + 0.0022133 prot-A0A8B4BQQ2 [unknownCompartment3] => ADP [cytoplasm] + dUTP [cytoplasm]
   Genes: SAMN02745208_00336

698. dUTP nucleotidohydrolase
   H2O [cytoplasm] + dUTP [cytoplasm] + 0.0797837 prot-A0A8B4BVB2 [unknownCompartment3] => PPi [cytoplasm] + dUMP [cytoplasm]
   Genes: SAMN02745208_02147

699. ATP:nucleoside-diphosphate phosphatransferase (reversible)
   ADP [cytoplasm] + dUTP [cytoplasm] + 0.0022133 prot-A0A8B4BQQ2 [unknownCompartment3] => ATP [cytoplasm] + dUDP [cytoplasm]
   Genes: SAMN02745208_00336

700. dUTP:uridine 5-phosphotransferase
   Uridine [cytoplasm] + dUTP [cytoplasm] + 2.12856 prot-A0A8B4BUA5 [unknownCompartment3] => UMP [cytoplasm] + dUDP [cytoplasm]
   Genes: SAMN02745208_00810

701. deoxyuridine:orthophosphate 2-deoxy-D-ribosyltransferase
   Deoxyuridine [cytoplasm] + Phosphate [cytoplasm] + 0.519128 prot-A0A8B4BUE9 [unknownCompartment3] => Uracil [cytoplasm] + deoxyribose-1-phosphate [cytoplasm]
   Genes: SAMN02745208_01175

702. UMP:pyrophosphate phosphoribosyltransferase
   PRPP [cytoplasm] + Uracil [cytoplasm] + 0.920173 prot-A0A8B4BU90 [unknownCompartment3] => PPi [cytoplasm] + UMP [cytoplasm]
   Genes: SAMN02745208_01642

703. UMP:pyrophosphate phosphoribosyltransferase
   PRPP [cytoplasm] + Uracil [cytoplasm] + 1.04754 prot-A0A8B4BUV3 [unknownCompartment3] => PPi [cytoplasm] + UMP [cytoplasm]
   Genes: SAMN02745208_02002

704. Uridine:orthophosphate ribosyltransferase (reversible)
   Ribose-1-phosphate [cytoplasm] + Uracil [cytoplasm] + 0.0188079 prot-A0A8B4BUE9 [unknownCompartment3] => Phosphate [cytoplasm] + Uridine [cytoplasm]
   Genes: SAMN02745208_01175

705. ATP:uridine 5-phosphotransferase
   ATP [cytoplasm] + Uridine [cytoplasm] + 2.12856 prot-A0A8B4BUA5 [unknownCompartment3] => ADP [cytoplasm] + UMP [cytoplasm]
   Genes: SAMN02745208_00810

706. UTP:uridine 5-phosphotransferase
   UTP [cytoplasm] + Uridine [cytoplasm] + 2.12856 prot-A0A8B4BUA5 [unknownCompartment3] => UDP [cytoplasm] + UMP [cytoplasm]
   Genes: SAMN02745208_00810

707. GTP:uridine 5-phosphotransferase
   GTP [cytoplasm] + Uridine [cytoplasm] + 2.12856 prot-A0A8B4BUA5 [unknownCompartment3] => GDP [cytoplasm] + UMP [cytoplasm]
   Genes: SAMN02745208_00810

708. ITP:uridine 5-phosphotransferase
   ITP [cytoplasm] + Uridine [cytoplasm] + 2.12856 prot-A0A8B4BUA5 [unknownCompartment3] => IDP [cytoplasm] + UMP [cytoplasm]
   Genes: SAMN02745208_00810

709. ATP:nucleoside-diphosphate phosphatransferase
   ATP [cytoplasm] + IDP [cytoplasm] + 0.0022133 prot-A0A8B4BQQ2 [unknownCompartment3] => ADP [cytoplasm] + ITP [cytoplasm]
   Genes: SAMN02745208_00336

710. ATP:nucleoside-diphosphate phosphatransferase (reversible)
   ADP [cytoplasm] + ITP [cytoplasm] + 0.0022133 prot-A0A8B4BQQ2 [unknownCompartment3] => ATP [cytoplasm] + IDP [cytoplasm]
   Genes: SAMN02745208_00336

711. ITP:D-tagatose 6-phosphate 1-phosphotransferase (reversible)
   D-Tagatose-1-6-bisphosphate [cytoplasm] + IDP [cytoplasm] + 0.0266495 prot-A0A8B4BQN2 [unknownCompartment3] => D-Tagatose-6-phosphate [cytoplasm] + ITP [cytoplasm]
   Genes: SAMN02745208_00148

712. tagatose-6-phosphate kinase;6-phosphotagatose kinase;D-tagatose-6-phosphate kinase
   ATP [cytoplasm] + D-Tagatose-6-phosphate [cytoplasm] + 113.538 prot-A0A8B4BUC9 [unknownCompartment3] => ADP [cytoplasm] + D-Tagatose-1-6-bisphosphate [cytoplasm]
   Genes: SAMN02745208_01507

713. CTP:D-tagatose 6-phosphate 1-phosphotransferase (reversible)
   CDP [cytoplasm] + D-Tagatose-1-6-bisphosphate [cytoplasm] + 0.0266495 prot-A0A8B4BQN2 [unknownCompartment3] => CTP [cytoplasm] + D-Tagatose-6-phosphate [cytoplasm]
   Genes: SAMN02745208_00148

714. phosphopantothenate-cysteine ligase
   CTP [cytoplasm] + D-4-Phosphopantothenate [cytoplasm] + L-Cysteine [cytoplasm] + 4.1931 prot-A0A8B4BVJ0 [unknownCompartment3] => (R)-4-Phosphopantothenoyl-L-cysteine [cytoplasm] + CMP [cytoplasm] + PPi [cytoplasm]
   Genes: SAMN02745208_02223

715. N-[(R)-4-Phosphopantothenoyl]-L-cysteine carboxy-lyase
   (R)-4-Phosphopantothenoyl-L-cysteine [cytoplasm] + 4.1931 prot-A0A8B4BVJ0 [unknownCompartment3] => CO2 [cytoplasm] + Phosphopantetheine [cytoplasm]
   Genes: SAMN02745208_02223

716. ATP:pantetheine-4-phosphate adenylyltransferase
   ATP [cytoplasm] + Phosphopantetheine [cytoplasm] + 1.11655 prot-A0A8B4BQW5 [unknownCompartment3] => Dephospho-CoA [cytoplasm] + PPi [cytoplasm]
   Genes: SAMN02745208_00394

717. ATP:dephospho-CoA 3-phosphotransferase
   ATP [cytoplasm] + Dephospho-CoA [cytoplasm] + 129.019 prot-A0A8B4BVV5 [unknownCompartment3] => ADP [cytoplasm] + CoA [cytoplasm]
   Genes: SAMN02745208_02162

718. CTP:D-tagatose 6-phosphate 1-phosphotransferase
   CTP [cytoplasm] + D-Tagatose-6-phosphate [cytoplasm] + 0.0266495 prot-A0A8B4BQN2 [unknownCompartment3] => CDP [cytoplasm] + D-Tagatose-1-6-bisphosphate [cytoplasm]
   Genes: SAMN02745208_00148

719. 2-Deoxycytidine diphosphate:oxidized-thioredoxin 2-oxidoreductase
   CDP [cytoplasm] + Thioredoxin [cytoplasm] + 2.07862 prot-A0A8B4BSW8 [unknownCompartment3] => H2O [cytoplasm] + Thioredoxin-disulfide [cytoplasm] + dCDP [cytoplasm]
   Genes: SAMN02745208_01158

720. ATP:CMP phosphotransferase (reversible)
   ADP [cytoplasm] + dCDP [cytoplasm] + 0.0174309 prot-A0A8B4BT32 [unknownCompartment3] => ATP [cytoplasm] + dCMP [cytoplasm]
   Genes: SAMN02745208_00350

721. dCMP aminohydrolase
   H2O [cytoplasm] + dCMP [cytoplasm] + 0.00440119 prot-A0A8B4BSF0 [unknownCompartment3] => NH3 [cytoplasm] + dUMP [cytoplasm]
   Genes: SAMN02745208_00775

722. ATP:CMP phosphotransferase
   ATP [cytoplasm] + dCMP [cytoplasm] + 0.0978995 prot-A0A8B4BT32 [unknownCompartment3] => ADP [cytoplasm] + dCDP [cytoplasm]
   Genes: SAMN02745208_00350

723. ATP:nucleoside-diphosphate phosphatransferase
   ATP [cytoplasm] + dCDP [cytoplasm] + 0.0022133 prot-A0A8B4BQQ2 [unknownCompartment3] => ADP [cytoplasm] + dCTP [cytoplasm]
   Genes: SAMN02745208_00336

724. ATP:nucleoside-diphosphate phosphatransferase (reversible)
   ADP [cytoplasm] + dCTP [cytoplasm] + 0.0022133 prot-A0A8B4BQQ2 [unknownCompartment3] => ATP [cytoplasm] + dCDP [cytoplasm]
   Genes: SAMN02745208_00336

725. dCTP:uridine 5-phosphotransferase
   Uridine [cytoplasm] + dCTP [cytoplasm] + 2.12856 prot-A0A8B4BUA5 [unknownCompartment3] => UMP [cytoplasm] + dCDP [cytoplasm]
   Genes: SAMN02745208_00810

726. dCTP:cytidine 5-phosphotransferase
   Cytidine [cytoplasm] + dCTP [cytoplasm] + 2.12856 prot-A0A8B4BUA5 [unknownCompartment3] => CMP [cytoplasm] + dCDP [cytoplasm]
   Genes: SAMN02745208_00810

727. ATP:deoxycitidine 5'-phosphotransferase (reversible)
   ADP [cytoplasm] + dCMP [cytoplasm] + 9.34014e-05 prot-A0A8B4BWW2 [unknownCompartment3] => ATP [cytoplasm] + Deoxycytidine [cytoplasm]
   Genes: SAMN02745208_02511

728. ATP:deoxycitidine 5'-phosphotransferase
   ATP [cytoplasm] + Deoxycytidine [cytoplasm] + 9.34014e-05 prot-A0A8B4BWW2 [unknownCompartment3] => ADP [cytoplasm] + dCMP [cytoplasm]
   Genes: SAMN02745208_02511

729. Deoxycytidine aminohydrolase
   Deoxycytidine [cytoplasm] + H2O [cytoplasm] + 0.829051 prot-A0A8B4BV52 [unknownCompartment3] => Deoxyuridine [cytoplasm] + NH3 [cytoplasm]
   Genes: SAMN02745208_01173

730. 2-Deoxycytidine diphosphate:oxidized-thioredoxin 2-oxidoreductase
   CDP [cytoplasm] + Thioredoxin [cytoplasm] + 1.83917 prot-A0A8B4BSZ0 [unknownCompartment3] => H2O [cytoplasm] + Thioredoxin-disulfide [cytoplasm] + dCDP [cytoplasm]
   Genes: SAMN02745208_00969

731. 2-Deoxycytidine diphosphate:oxidized-thioredoxin 2-oxidoreductase
   CDP [cytoplasm] + Thioredoxin [cytoplasm] + 0.861434 prot-A0A8B4BSK6 [unknownCompartment3] => H2O [cytoplasm] + Thioredoxin-disulfide [cytoplasm] + dCDP [cytoplasm]
   Genes: SAMN02745208_00967

732. UTP:D-tagatose 6-phosphate 1-phosphotransferase (reversible)
   D-Tagatose-1-6-bisphosphate [cytoplasm] + UDP [cytoplasm] + 0.0266495 prot-A0A8B4BQN2 [unknownCompartment3] => D-Tagatose-6-phosphate [cytoplasm] + UTP [cytoplasm]
   Genes: SAMN02745208_00148

733. UTP:D-tagatose 6-phosphate 1-phosphotransferase
   D-Tagatose-6-phosphate [cytoplasm] + UTP [cytoplasm] + 0.0266495 prot-A0A8B4BQN2 [unknownCompartment3] => D-Tagatose-1-6-bisphosphate [cytoplasm] + UDP [cytoplasm]
   Genes: SAMN02745208_00148

734. ITP:D-tagatose 6-phosphate 1-phosphotransferase
   D-Tagatose-6-phosphate [cytoplasm] + ITP [cytoplasm] + 0.0266495 prot-A0A8B4BQN2 [unknownCompartment3] => D-Tagatose-1-6-bisphosphate [cytoplasm] + IDP [cytoplasm]
   Genes: SAMN02745208_00148

735. UTP:alpha-D-glucose-1-phosphate uridylyltransferase
   Glucose-1-phosphate [cytoplasm] + UTP [cytoplasm] + 0.0997313 prot-A0A8B4BT40 [unknownCompartment3] => PPi [cytoplasm] + UDP-glucose [cytoplasm]
   Genes: SAMN02745208_01428

736. UDP_glucose:NAD+ oxidoreductase
   H2O [cytoplasm] + 2 NAD [cytoplasm] + UDP-glucose [cytoplasm] + 0.155287 prot_standard [unknownCompartment3] => 2 H+ [cytoplasm] + 2 NADH [cytoplasm] + UDP-glucuronate [cytoplasm]

737. UDP_glucose:NAD+ oxidoreductase (reversible)
   2 H+ [cytoplasm] + 2 NADH [cytoplasm] + UDP-glucuronate [cytoplasm] + 0.155287 prot_standard [unknownCompartment3] => H2O [cytoplasm] + 2 NAD [cytoplasm] + UDP-glucose [cytoplasm]

738. UDP_glucose 4-epimerase
   UDP-glucose [cytoplasm] + 4.34813 prot-A0A8B4BW79 [unknownCompartment3] => UDP-galactose [cytoplasm]
   Genes: SAMN02745208_02173

739. UDP_glucose 4-epimerase (reversible)
   UDP-galactose [cytoplasm] + 4.34813 prot-A0A8B4BW79 [unknownCompartment3] => UDP-glucose [cytoplasm]
   Genes: SAMN02745208_02173

740. UDP-glucose:alpha-D-galactose-1-phosphate uridylyltransferase
   Galactose-1-phosphate [cytoplasm] + UDP-glucose [cytoplasm] + 0.0158564 prot-A0A8B4BVW7 [unknownCompartment3] => Glucose-1-phosphate [cytoplasm] + UDP-galactose [cytoplasm]
   Genes: SAMN02745208_02172

741. UTP:alpha-D-glucose-1-phosphate uridylyltransferase
   Glucose-1-phosphate [cytoplasm] + UTP [cytoplasm] + 0.0995886 prot-A0A8B4BTF9 [unknownCompartment3] => PPi [cytoplasm] + UDP-glucose [cytoplasm]
   Genes: SAMN02745208_01350

742. UDP-glucose:alpha-D-galactose-1-phosphate uridylyltransferase (reversible)
   Glucose-1-phosphate [cytoplasm] + UDP-galactose [cytoplasm] + 0.0553013 prot-A0A8B4BVW7 [unknownCompartment3] => Galactose-1-phosphate [cytoplasm] + UDP-glucose [cytoplasm]
   Genes: SAMN02745208_02172

743. UTP:alpha-D-hexose-1-phosphate uridylyltransferase
   Galactose-1-phosphate [cytoplasm] + UTP [cytoplasm] + 2.82567 prot-A0A8B4BVW7 [unknownCompartment3] => PPi [cytoplasm] + UDP-galactose [cytoplasm]
   Genes: SAMN02745208_02172

744. UTP:alpha-D-hexose-1-phosphate uridylyltransferase (reversible)
   PPi [cytoplasm] + UDP-galactose [cytoplasm] + 3.39198 prot-A0A8B4BVW7 [unknownCompartment3] => Galactose-1-phosphate [cytoplasm] + UTP [cytoplasm]
   Genes: SAMN02745208_02172

745. R0072
   Galactose-1-phosphate [cytoplasm] + H2O [cytoplasm] + 0.155287 prot_standard [unknownCompartment3] => Galactose [cytoplasm] + Phosphate [cytoplasm]

746. ATP:D-galactose 1-phosphotransferase
   ATP [cytoplasm] + Galactose [cytoplasm] + 0.083476 prot-A0A8B4BVR5 [unknownCompartment3] => ADP [cytoplasm] + Galactose-1-phosphate [cytoplasm]
   Genes: SAMN02745208_02174

747. lactose/raffinose/galactose permease (reversible)
   Galactose [cytoplasm] + H+ [cytoplasm] + 0.299304 prot-A0A8B4BZS2 [unknownCompartment3] => Galactose [extracellular] + H+ [extracellular]
   Genes: SAMN02745208_02960

748. lactose/raffinose/galactose permease
   Galactose [extracellular] + H+ [extracellular] + 0.299304 prot-A0A8B4BZS2 [unknownCompartment3] => Galactose [cytoplasm] + H+ [cytoplasm]
   Genes: SAMN02745208_02960

749. ATP:nucleoside-diphosphate phosphatransferase (reversible)
   ADP [cytoplasm] + UTP [cytoplasm] + 0.0022133 prot-A0A8B4BQQ2 [unknownCompartment3] => ATP [cytoplasm] + UDP [cytoplasm]
   Genes: SAMN02745208_00336

750. UTP:cytidine 5-phosphotransferase
   Cytidine [cytoplasm] + UTP [cytoplasm] + 2.12856 prot-A0A8B4BUA5 [unknownCompartment3] => CMP [cytoplasm] + UDP [cytoplasm]
   Genes: SAMN02745208_00810

751. UTP:ammonia ligase(ADP-forming)
   ATP [cytoplasm] + NH3 [cytoplasm] + UTP [cytoplasm] + 1.18508 prot-A0A8B4BUX4 [unknownCompartment3] => ADP [cytoplasm] + CTP [cytoplasm] + Phosphate [cytoplasm]
   Genes: SAMN02745208_01851

752. Ribonucleotide reductase: UTP
   Thioredoxin [cytoplasm] + UTP [cytoplasm] + 1233.28 prot-A0A8B4BXV7 [unknownCompartment3] => H2O [cytoplasm] + Thioredoxin-disulfide [cytoplasm] + dUTP [cytoplasm]
   Genes: SAMN02745208_02823

753. ATP:alpha-D-glucose-1-phosphate adenyltransferase
   ATP [cytoplasm] + Glucose-1-phosphate [cytoplasm] + 0.0313033 prot-A0A8B4BV54 [unknownCompartment3] => ADPglucose [cytoplasm] + PPi [cytoplasm]
   Genes: SAMN02745208_02084

754. ATP:alpha-D-glucose-1-phosphate adenyltransferase (reversible)
   ADPglucose [cytoplasm] + PPi [cytoplasm] + 0.0313033 prot-A0A8B4BV54 [unknownCompartment3] => ATP [cytoplasm] + Glucose-1-phosphate [cytoplasm]
   Genes: SAMN02745208_02084

755. ATP:alpha-D-glucose-1-phosphate adenyltransferase
   ATP [cytoplasm] + Glucose-1-phosphate [cytoplasm] + 0.0323844 prot-A0A8B4BWJ2 [unknownCompartment3] => ADPglucose [cytoplasm] + PPi [cytoplasm]
   Genes: SAMN02745208_02085

756. ATP:alpha-D-glucose-1-phosphate adenyltransferase (reversible)
   ADPglucose [cytoplasm] + PPi [cytoplasm] + 0.0323844 prot-A0A8B4BWJ2 [unknownCompartment3] => ATP [cytoplasm] + Glucose-1-phosphate [cytoplasm]
   Genes: SAMN02745208_02085

757. alpha,alpha-Trehalose:orthophosphate beta-D-glucosyltransferase (reversible)
   Glucose [cytoplasm] + Glucose-1-phosphate [cytoplasm] + 0.0366616 prot-A0A8B4BT54 [unknownCompartment3] => Phosphate [cytoplasm] + Trehalose [cytoplasm]
   Genes: SAMN02745208_01238

758. alpha,alpha-Trehalose:orthophosphate beta-D-glucosyltransferase
   Phosphate [cytoplasm] + Trehalose [cytoplasm] + 0.120983 prot-A0A8B4BT54 [unknownCompartment3] => Glucose [cytoplasm] + Glucose-1-phosphate [cytoplasm]
   Genes: SAMN02745208_01238

759. beta-D-Glucose 1-phosphate 1,6-phosphomutase
   Glucose-1-phosphate [cytoplasm] + 0.0394962 prot-A0A8B4BWW6 [unknownCompartment3] => Glucose-6-phosphate [cytoplasm]
   Genes: SAMN02745208_02244

760. D-Glucose-6-phosphate:NADP+ 1-oxoreductase
   Glucose-6-phosphate [cytoplasm] + NADP [cytoplasm] + 0.00198118 prot-A0A8B4BU37 [unknownCompartment3] => 6-Phospho-D-glucono-1-5-lactone [cytoplasm] + H+ [cytoplasm] + NADPH [cytoplasm]
   Genes: SAMN02745208_01422

761. 6-Phospho-D-glucono-1,5-lactone lactonohydrolase
   6-Phospho-D-glucono-1-5-lactone [cytoplasm] + H2O [cytoplasm] + 0.00309607 prot-A0A8B4BT21 [unknownCompartment3] => 6-Phospho-D-gluconate [cytoplasm]
   Genes: SAMN02745208_01374

762. ATP:D-Gluconate 6-phosphotransferase (reversible)
   6-Phospho-D-gluconate [cytoplasm] + ADP [cytoplasm] + 1.67342 prot-A0A8B4BSZ9 [unknownCompartment3] => ATP [cytoplasm] + D-Gluconate [cytoplasm]
   Genes: SAMN02745208_00980

763. ATP:D-Gluconate 6-phosphotransferase
   ATP [cytoplasm] + D-Gluconate [cytoplasm] + 1.67342 prot-A0A8B4BSZ9 [unknownCompartment3] => 6-Phospho-D-gluconate [cytoplasm] + ADP [cytoplasm]
   Genes: SAMN02745208_00980

764. 6-Phospho-D-gluconate:NADP+ 2-oxidoreductase (decarboxylating)
   6-Phospho-D-gluconate [cytoplasm] + NADP [cytoplasm] + 0.198699 prot-A0A8B4BZ58 [unknownCompartment3] => CO2 [cytoplasm] + D-Ribulose5-phosphate [cytoplasm] + H+ [cytoplasm] + NADPH [cytoplasm]
   Genes: SAMN02745208_02249

765. D-arabinose-5-phosphate aldose-ketose-isomerase (reversible)
   D-Ribulose5-phosphate [cytoplasm] + 0.038341 prot-A0A8B4BW39 [unknownCompartment3] => D-Arabinose5-phosphate [cytoplasm]
   Genes: SAMN02745208_01242

766. D-arabinose-5-phosphate aldose-ketose-isomerase
   D-Arabinose5-phosphate [cytoplasm] + 0.038341 prot-A0A8B4BW39 [unknownCompartment3] => D-Ribulose5-phosphate [cytoplasm]
   Genes: SAMN02745208_01242

767. 3,4-Dihydroxy-2-butanone 4-phosphate synthase
   D-Ribulose5-phosphate [cytoplasm] + 1.73286 prot-A0A8B4BWN7 [unknownCompartment3] => 3-4-dihydroxy-2-butanone4-phosphate [cytoplasm] + Formate [cytoplasm]
   Genes: SAMN02745208_01806

768. 6,7-Dimethyl-8-(1-D-ribityl)lumazine:6,7-dimethyl-8-(1-D-ribityl)
   3-4-dihydroxy-2-butanone4-phosphate [cytoplasm] + 4-1-D-Ribitylamino-5-aminouracil [cytoplasm] + 59.989 prot-A0A8B4BUH9 [unknownCompartment3] => 6-7-Dimethyl-8-1-D-ribityllumazine [cytoplasm] + 2 H2O [cytoplasm] + Phosphate [cytoplasm]
   Genes: SAMN02745208_01805

769. 6,7-Dimethyl-8-(1-D-ribityl)lumazine:6,7-dimethyl-8-(1-D-ribityl)
   2 6-7-Dimethyl-8-1-D-ribityllumazine [cytoplasm] + 3.19458 prot-A0A8B4BUA8 [unknownCompartment3] => 4-1-D-Ribitylamino-5-aminouracil [cytoplasm] + riboflavin [cytoplasm]
   Genes: SAMN02745208_01807

770. ATP:riboflavin 5-phosphotransferase
   ATP [cytoplasm] + riboflavin [cytoplasm] + 1.47565 prot-A0A8B4BRT3 [unknownCompartment3] => ADP [cytoplasm] + FMN [cytoplasm]
   Genes: SAMN02745208_00085

771. ATP:FMN adenylyltransferase
   ATP [cytoplasm] + FMN [cytoplasm] + 4.89199 prot-A0A8B4BRT3 [unknownCompartment3] => FAD [cytoplasm] + PPi [cytoplasm]
   Genes: SAMN02745208_00085

772. FMNH2:NADP+ oxidoreductase
   FMN [cytoplasm] + H+ [cytoplasm] + NADPH [cytoplasm] + 0.167206 prot-A0A8B4BRW4 [unknownCompartment3] => FMNH2 [cytoplasm] + NADP [cytoplasm]
   Genes: SAMN02745208_01059

773. methanesulfonate monooxygenase
   FMNH2 [cytoplasm] + Methanesulfonic-acid [cytoplasm] + O2 [cytoplasm] + 0.355612 prot-A0A8B4BSX9 [unknownCompartment3] => FMN [cytoplasm] + Formaldehyde [cytoplasm] + H+ [cytoplasm] + H2O [cytoplasm] + Sulfite [cytoplasm]
   Genes: SAMN02745208_01169

774. FMNH2:NADP+ oxidoreductase
   FMN [cytoplasm] + H+ [cytoplasm] + NADPH [cytoplasm] + 0.158905 prot-A0A8B4BT12 [unknownCompartment3] => FMNH2 [cytoplasm] + NADP [cytoplasm]
   Genes: SAMN02745208_01166

775. FMNH2:NADP+ oxidoreductase
   FMN [cytoplasm] + H+ [cytoplasm] + NADPH [cytoplasm] + 0.175163 prot-A0A8B4BXW1 [unknownCompartment3] => FMNH2 [cytoplasm] + NADP [cytoplasm]
   Genes: SAMN02745208_02694

776. FMNH2:NADP+ oxidoreductase
   FMN [cytoplasm] + H+ [cytoplasm] + NADPH [cytoplasm] + 0.228227 prot-A0A8B4BTS3 [unknownCompartment3] => FMNH2 [cytoplasm] + NADP [cytoplasm]
   Genes: SAMN02745208_00896

777. 6,7-Dimethyl-8-(1-D-ribityl)lumazine:6,7-dimethyl-8-(1-D-ribityl) (reversible)
   6-7-Dimethyl-8-1-D-ribityllumazine [cytoplasm] + 2 H2O [cytoplasm] + Phosphate [cytoplasm] + 59.989 prot-A0A8B4BUH9 [unknownCompartment3] => 3-4-dihydroxy-2-butanone4-phosphate [cytoplasm] + 4-1-D-Ribitylamino-5-aminouracil [cytoplasm]
   Genes: SAMN02745208_01805

778. Formate:NAD+ oxidoreductase
   Formate [cytoplasm] + NAD [cytoplasm] + 2.05494 prot-A0A8B4BS70 [unknownCompartment3] => CO2 [cytoplasm] + H+ [cytoplasm] + NADH [cytoplasm]
   Genes: SAMN02745208_01101

779. Formate:NAD+ oxidoreductase
   Formate [cytoplasm] + NAD [cytoplasm] + 2.1145 prot-A0A8B4BQY1 [unknownCompartment3] => CO2 [cytoplasm] + H+ [cytoplasm] + NADH [cytoplasm]
   Genes: SAMN02745208_00187

780. Acetyl-CoA:formate C-acetyltransferase (reversible)
   Formate [cytoplasm] + Propanoyl-CoA [cytoplasm] + 5.48165 prot-A0A8B4BS37 [unknownCompartment3] => 2-Oxobutyrate [cytoplasm] + CoA [cytoplasm]
   Genes: SAMN02745208_01061

781. Acetyl-CoA:formate C-acetyltransferase
   2-Oxobutyrate [cytoplasm] + CoA [cytoplasm] + 1.85434 prot-A0A8B4BS37 [unknownCompartment3] => Formate [cytoplasm] + Propanoyl-CoA [cytoplasm]
   Genes: SAMN02745208_01061

782. Formamidopyrimidine nucleoside triphosphate 7,8-8,9-dihydrolase (reversible)
   2-5-Diaminopyrimidine-nucleoside-triphosphate [cytoplasm] + Formate [cytoplasm] + 174.751 prot-A0A8B4BTN5 [unknownCompartment3] => Formamidopyrimidine-nucleoside-triphosphate [cytoplasm] + H2O [cytoplasm]
   Genes: SAMN02745208_00621

783. Formamidopyrimidine nucleoside triphosphate 7,8-8,9-dihydrolase
   Formamidopyrimidine-nucleoside-triphosphate [cytoplasm] + H2O [cytoplasm] + 174.751 prot-A0A8B4BTN5 [unknownCompartment3] => 2-5-Diaminopyrimidine-nucleoside-triphosphate [cytoplasm] + Formate [cytoplasm]
   Genes: SAMN02745208_00621

784. GTP 7,8-8,9-dihydrolase
   2-5-Diaminopyrimidine-nucleoside-triphosphate [cytoplasm] + 174.751 prot-A0A8B4BTN5 [unknownCompartment3] => 2-5-Diamino-6-(5-triphosphoryl-3-4-trihydroxy-2-oxopentyl)-amino-4-oxopyrimidine [cytoplasm]
   Genes: SAMN02745208_00621

785. 2-Amino-4-hydroxy-6-(erythro-1,2,3-trihydroxypropyl)
   2-5-Diamino-6-(5-triphosphoryl-3-4-trihydroxy-2-oxopentyl)-amino-4-oxopyrimidine [cytoplasm] + 174.751 prot-A0A8B4BTN5 [unknownCompartment3] => 7-8-Dihydroneopterin-3-triphosphate [cytoplasm] + H2O [cytoplasm]
   Genes: SAMN02745208_00621

786. 2-Amino-4-hydroxy-6-(erythro-1,2,3-trihydroxypropyl)
   7-8-Dihydroneopterin-3-triphosphate [cytoplasm] + 3 H2O [cytoplasm] + 0.000438133 prot-A0A8B4BVJ4 [unknownCompartment3] => Dihydroneopterin [cytoplasm] + 3 Phosphate [cytoplasm]
   Genes: SAMN02745208_02067

787. 2-Amino-4-hydroxy-6-(D-erythro-1,2,3-trihydroxypropyl)-7,8-
   Dihydroneopterin [cytoplasm] + 43.0524 prot-A0A8B4BT19 [unknownCompartment3] => 6-hydroxymethyl-dihydropterin [cytoplasm] + Glycolaldehyde [cytoplasm]
   Genes: SAMN02745208_01001

788. 2-Amino-4-hydroxy-6-hydroxymethyl-7,8-dihydropteridine:4-
   4-Aminobenzoate [cytoplasm] + 6-hydroxymethyl-dihydropterin [cytoplasm] + 76.552 prot-A0A8B4BSH4 [unknownCompartment3] => Dihydropteroate [cytoplasm] + H2O [cytoplasm]
   Genes: SAMN02745208_01002

789. ATP:2-amino-4-hydroxy-6-hydroxymethyl-7,8-dihydropteridine
   6-hydroxymethyl-dihydropterin [cytoplasm] + ATP [cytoplasm] + 31.8971 prot-A0A8B4BSH0 [unknownCompartment3] => 7-8-Dihydropterin-pyrophosphate [cytoplasm] + AMP [cytoplasm]
   Genes: SAMN02745208_01000

790. 2-Amino-4-hydroxy-6-hydroxymethyl-7,8-dihydropteridine-
   4-Aminobenzoate [cytoplasm] + 7-8-Dihydropterin-pyrophosphate [cytoplasm] + 76.552 prot-A0A8B4BSH4 [unknownCompartment3] => Dihydropteroate [cytoplasm] + PPi [cytoplasm]
   Genes: SAMN02745208_01002

791. GTP 7,8-8,9-dihydrolase (reversible)
   2-5-Diamino-6-(5-triphosphoryl-3-4-trihydroxy-2-oxopentyl)-amino-4-oxopyrimidine [cytoplasm] + 174.751 prot-A0A8B4BTN5 [unknownCompartment3] => 2-5-Diaminopyrimidine-nucleoside-triphosphate [cytoplasm]
   Genes: SAMN02745208_00621

792. NADP-dependent formate dehydrogenase
   Formate [cytoplasm] + NADP [cytoplasm] + 0.831207 prot-A0A8B4BUM6 [unknownCompartment3] => CO2 [cytoplasm] + H+ [cytoplasm] + NADPH [cytoplasm]
   Genes: SAMN02745208_01810

793. acetyl-CoA:phosphate acetyltransferase
   Phosphate [cytoplasm] + Propanoyl-CoA [cytoplasm] + 0.00649593 prot-A0A8B4BUC8 [unknownCompartment3] => CoA [cytoplasm] + Propanoyl-phosphate [cytoplasm]
   Genes: SAMN02745208_01828

794. acetyl-CoA:phosphate acetyltransferase (reversible)
   CoA [cytoplasm] + Propanoyl-phosphate [cytoplasm] + 0.00187744 prot-A0A8B4BUC8 [unknownCompartment3] => Phosphate [cytoplasm] + Propanoyl-CoA [cytoplasm]
   Genes: SAMN02745208_01828

795. 2-Methyl-3-oxopropanoate:NAD+ oxidoreductase (CoA-propanoylating) (reversible)
   CO2 [cytoplasm] + H+ [cytoplasm] + NADH [cytoplasm] + Propanoyl-CoA [cytoplasm] + 0.155287 prot_standard [unknownCompartment3] => 2-Methyl-3-oxopropanoate [cytoplasm] + CoA [cytoplasm] + NAD [cytoplasm]

796. 2-Methyl-3-oxopropanoate:NAD+ oxidoreductase (CoA-propanoylating)
   2-Methyl-3-oxopropanoate [cytoplasm] + CoA [cytoplasm] + NAD [cytoplasm] + 0.155287 prot_standard [unknownCompartment3] => CO2 [cytoplasm] + H+ [cytoplasm] + NADH [cytoplasm] + Propanoyl-CoA [cytoplasm]

797. 2-methylcitrate synthase
   H2O [cytoplasm] + Oxaloacetate [cytoplasm] + Propanoyl-CoA [cytoplasm] + 0.506775 prot-A0A8B4BSX4 [unknownCompartment3] => 2-Methylcitrate [cytoplasm] + CoA [cytoplasm]
   Genes: SAMN02745208_01366

798. 2-methylcitrate dehydratase
   2-Methylcitrate [cytoplasm] + 9.47863 prot-A0A8B4BVL7 [unknownCompartment3] => H2O [cytoplasm] + cis-2-Methylaconitate [cytoplasm]
   Genes: SAMN02745208_01365

799. 2-methylcitrate dehydratase (reversible)
   H2O [cytoplasm] + cis-2-Methylaconitate [cytoplasm] + 6.48974 prot-A0A8B4BVL7 [unknownCompartment3] => 2-Methylcitrate [cytoplasm]
   Genes: SAMN02745208_01365

800. 2-methylcitrate synthase
   H2O [cytoplasm] + Oxaloacetate [cytoplasm] + Propanoyl-CoA [cytoplasm] + 0.500785 prot-A0A8B4BQ77 [unknownCompartment3] => 2-Methylcitrate [cytoplasm] + CoA [cytoplasm]
   Genes: SAMN02745208_00144

801. propanoyl-CoA:carbon-dioxide ligase (ADP-forming)
   ATP [cytoplasm] + H2CO3 [cytoplasm] + Propanoyl-CoA [cytoplasm] + 6.87042 prot-A0A8B4BWZ9 [unknownCompartment3] => ADP [cytoplasm] + Methylmalonyl-CoA [cytoplasm] + Phosphate [cytoplasm]
   Genes: SAMN02745208_01529

802. (R)-Methylmalonyl-CoA CoA-carbonylmutase
   Methylmalonyl-CoA [cytoplasm] + 0.00958284 prot-A0A8B4BWR9 [unknownCompartment3] => Succinyl-CoA [cytoplasm]
   Genes: SAMN02745208_01847

803. (R)-Methylmalonyl-CoA CoA-carbonylmutase (reversible)
   Succinyl-CoA [cytoplasm] + 0.0564988 prot-A0A8B4BWR9 [unknownCompartment3] => Methylmalonyl-CoA [cytoplasm]
   Genes: SAMN02745208_01847

804. propanoyl-CoA:carbon-dioxide ligase (ADP-forming) (reversible)
   ADP [cytoplasm] + Methylmalonyl-CoA [cytoplasm] + Phosphate [cytoplasm] + 4.80449 prot-A0A8B4BWZ9 [unknownCompartment3] => ATP [cytoplasm] + H2CO3 [cytoplasm] + Propanoyl-CoA [cytoplasm]
   Genes: SAMN02745208_01529

805. Carbon-dioxide:L-glutamine amido-ligase (ADP-forming,
   2 ATP [cytoplasm] + H2CO3 [cytoplasm] + H2O [cytoplasm] + L-Glutamine [cytoplasm] + 0.0041746 prot-A0A8B4BTT0 [unknownCompartment3] + 0.0122691 prot-A0A8B4BW83 [unknownCompartment3] => 2 ADP [cytoplasm] + Carbamoylphosphate [cytoplasm] + L-Glutamate [cytoplasm] + Phosphate [cytoplasm]
   Genes: SAMN02745208_01636 and SAMN02745208_01637

806. glutamyl-tRNA reductase
   ATP [cytoplasm] + H+ [cytoplasm] + L-Glutamate [cytoplasm] + NADPH [cytoplasm] + 89.8759 prot-A0A8B4BTV6 [unknownCompartment3] => AMP [cytoplasm] + L-Glutamate1-semialdehyde [cytoplasm] + NADP [cytoplasm] + PPi [cytoplasm]
   Genes: SAMN02745208_01604

807. (S)-4-Amino-5-oxopentanoate 4,5-aminomutase (reversible)
   L-Glutamate1-semialdehyde [cytoplasm] + 13.5216 prot-A0A8B4BU69 [unknownCompartment3] => 5-Aminolevulinate [cytoplasm]
   Genes: SAMN02745208_01609

808. 5-Aminolevulinate hydro-lyase(adding 5-aminolevulinate and
   2 5-Aminolevulinate [cytoplasm] + 0.624862 prot-A0A8B4BU51 [unknownCompartment3] => 2 H2O [cytoplasm] + Porphobilinogen [cytoplasm]
   Genes: SAMN02745208_01608

809. Porphobilinogen ammonia-lyase (polymerizing)
   H2O [cytoplasm] + 4 Porphobilinogen [cytoplasm] + 37.0478 prot-A0A8B4BTN8 [unknownCompartment3] => Hydroxymethylbilane [cytoplasm] + 4 NH3 [cytoplasm]
   Genes: SAMN02745208_01606

810. Hydroxymethylbilane hydro-lyase(cyclizing)
   Hydroxymethylbilane [cytoplasm] + 0.00883458 prot-A0A8B4BVF5 [unknownCompartment3] => H2O [cytoplasm] + UroporphyrinogenIII [cytoplasm]
   Genes: SAMN02745208_01607

811. S-Adenosyl-L-methionine:uroporphyrin-III C-methyltransferase
   2 S-Adenosyl-L-methionine [cytoplasm] + UroporphyrinogenIII [cytoplasm] + 0.199247 prot-A0A8B4BUR3 [unknownCompartment3] => Precorrin-2 [cytoplasm] + 2 S-Adenosyl-homocysteine [cytoplasm]
   Genes: SAMN02745208_01861

812. S-Adenosyl-L-methionine:uroporphyrin-III C-methyltransferase
   NAD [cytoplasm] + Precorrin-2 [cytoplasm] + 0.721525 prot-A0A8B4BVD9 [unknownCompartment3] => H+ [cytoplasm] + NADH [cytoplasm] + Sirohydrochlorin [cytoplasm]
   Genes: SAMN02745208_01863

813. S-Adenosyl-L-methionine:uroporphyrin-III C-methyltransferase
   Fe2+ [cytoplasm] + Sirohydrochlorin [cytoplasm] + 30.3246 prot-A0A8B4BUY4 [unknownCompartment3] => 2 H+ [cytoplasm] + Siroheme [cytoplasm]
   Genes: SAMN02745208_01862

814. S-Adenosyl-L-methionine:uroporphyrin-III C-methyltransferase
   Fe2+ [cytoplasm] + Sirohydrochlorin [cytoplasm] + 14.625 prot-A0A8B4BVD9 [unknownCompartment3] => 2 H+ [cytoplasm] + Siroheme [cytoplasm]
   Genes: SAMN02745208_01863

815. S-Adenosyl-L-methionine:uroporphyrin-III C-methyltransferase (reversible)
   H+ [cytoplasm] + NADH [cytoplasm] + Sirohydrochlorin [cytoplasm] + 14.625 prot-A0A8B4BVD9 [unknownCompartment3] => NAD [cytoplasm] + Precorrin-2 [cytoplasm]
   Genes: SAMN02745208_01863

816. Uroporphyrinogen-III carboxy-lyase
   UroporphyrinogenIII [cytoplasm] + 34.4751 prot-A0A8B4BRP6 [unknownCompartment3] => 4 CO2 [cytoplasm] + CoproporphyrinogenIII [cytoplasm]
   Genes: SAMN02745208_00517

817. Coproporphyrinogen:oxygen oxidoreductase(decarboxylating)
   CoproporphyrinogenIII [cytoplasm] + O2 [cytoplasm] + 0.754774 prot-A0A8B4BUQ4 [unknownCompartment3] => 2 CO2 [cytoplasm] + 2 H2O [cytoplasm] + ProtoporphyrinogenIX [cytoplasm]
   Genes: SAMN02745208_00767

818. Protoporphyrinogen-IX:oxygen oxidoreductase
   3 O2 [cytoplasm] + ProtoporphyrinogenIX [cytoplasm] + 1.00049 prot-A0A8B4BWN6 [unknownCompartment3] => 3 H2O2 [cytoplasm] + Protoporphyrin [cytoplasm]
   Genes: SAMN02745208_02436

819. Protoporphyrin ferro-lyase
   Fe2+ [cytoplasm] + Protoporphyrin [cytoplasm] + 33.1657 prot-A0A8B4BR86 [unknownCompartment3] => 2 H+ [cytoplasm] + heme [cytoplasm]
   Genes: SAMN02745208_00516

820. protoheme IX farnesyltransferase
   Farnesyldiphosphate [cytoplasm] + H2O [cytoplasm] + heme [cytoplasm] + 0.194859 prot-A0A8B4BT93 [unknownCompartment3] => PPi [cytoplasm] + Heme O C49H56FeN4O5 [cytoplasm]
   Genes: SAMN02745208_00411

821. Protoporphyrinogen-IX:oxygen oxidoreductase
   3 O2 [cytoplasm] + ProtoporphyrinogenIX [cytoplasm] + 1.02851 prot-A0A8B4BRK1 [unknownCompartment3] => 3 H2O2 [cytoplasm] + Protoporphyrin [cytoplasm]
   Genes: SAMN02745208_00515

822. coproporphyrinogen III oxidase (coproporphyrin-forming)
   CoproporphyrinogenIII [cytoplasm] + 3 O2 [cytoplasm] + 30.6673 prot-A0A8B4BWN6 [unknownCompartment3] => Coproporphyrin-III [cytoplasm] + 3 H2O2 [cytoplasm]
   Genes: SAMN02745208_02436

Subsystem: Others